Shewanella oneidensis MR-1 (ModelSEED/ProjectNotebooks): Carbon fixation in photosynthetic organisms
Organism: Shewanella oneidensis
3 reactions and 3 genes.
The model file names no subsystems; reactions are grouped by the subsystem or pathway that their identifiers have in BiGG, VMH, KEGG or MetaCyc, so a group may be only a fragment of its pathway.

reaction | equation | compartment | EC | gene rule | PMID
rxn00785: D-Fructose 6-phosphate:D-glyceraldehyde-3-phosphate glycolaldehyde | Glyceraldehyde3-phosphate + D-fructose-6-phosphate <=> D-Xylulose5-phosphate + D-Erythrose4-phosphate | cytosol | 2.2.1.1 | peg_867 | -
rxn00548: D-Fructose-6-phosphate D-erythrose-4-phosphate-lyase | Phosphate + D-fructose-6-phosphate + H+ <=> D-Erythrose4-phosphate + Acetylphosphate + H2O | cytosol | 4.1.2.22 | peg_3230 | -
rxn01334: Sedoheptulose 1,7-bisphosphate D-glyceraldehyde-3-phosphate-lyase | Sedoheptulose 1,7-bisphosphate <=> Glycerone-phosphate + D-Erythrose4-phosphate | cytosol | 4.1.2.-, 4.1.2.13 | peg_870 | -

Genes: peg_867, peg_3230, peg_870